One carbon pool by folate in an organism or community that the file does not name
Subsystem of 1496.3132.PATRIC.KEGGprot.bhi (csbl/cdifficile_diet_interactions), a genome-scale metabolic model of an organism or community that the file does not name. It holds 14 reactions and 9 genes.
The model file names no subsystems; reactions are grouped by the subsystem or pathway that their identifiers have in BiGG, VMH, KEGG or MetaCyc, so a group may be only a fragment of its pathway.
The model names genes by KEGG entries, such as bbau:AEM51_01765. These are probably homologs, not this organism's own genes.

- 5-Formyltetrahydrofolate + L-Glutamate → N-Formyl-L-glutamate + H+ + Tetrahydrofolate in the cytosol. 5-Formyltetrahydrofolate:L-glutamate N-formiminotransferase (EC 2.1.2.5), encoded by bbau:AEM51_01765.
- Folate + 2 NADPH + 2 H+ ⇌ 2 NADP + Tetrahydrofolate in the cytosol. 5,6,7,8-Tetrahydrofolate:Nadp+ Oxidoreductase (EC 1.5.1.3), encoded by magq:MGMAQ_1565 or cdc:CD196_0056 or pmo:Pmob_0026.
- NADP + Tetrahydrofolate ⇌ NADPH + H+ + Dihydrofolate in the cytosol. 5,6,7,8-tetrahydrofolate:NADP+ oxidoreductase (EC 1.5.1.3), encoded by magq:MGMAQ_1565 or cdc:CD196_0056 or pmo:Pmob_0026.
- Dihydrofolate + NAD ⇌ NADH + H+ + Folate in the cytosol. Dihydrofolate:NAD+ oxidoreductase (EC 1.5.1.3), encoded by magq:MGMAQ_1565 or cdc:CD196_0056 or pmo:Pmob_0026.
- 2 NAD + Tetrahydrofolate ⇌ 2 NADH + 2 H+ + Folate in the cytosol. 5,6,7,8-Tetrahydrofolate:NAD+ oxidoreductase (EC 1.5.1.3), encoded by magq:MGMAQ_1565 or cdc:CD196_0056 or pmo:Pmob_0026.
- NADP + Dihydrofolate ⇌ NADPH + H+ + Folate in the cytosol. Dihydrofolate:NADP+ oxidoreductase (EC 1.5.1.3), encoded by magq:MGMAQ_1565 or cdc:CD196_0056 or pmo:Pmob_0026.
- NADH + H+ + Dihydrofolate ⇌ NAD + Tetrahydrofolate in the cytosol. 5,6,7,8-Tetrahydrofolate:NAD+ oxidoreductase (EC 1.5.1.3), encoded by magq:MGMAQ_1565 or cdc:CD196_0056 or pmo:Pmob_0026.
- ATP + Formate + Tetrahydrofolate ⇌ 10-Formyltetrahydrofolate + ADP + Phosphate in the cytosol. Formate--Tetrahydrofolate Ligase (EC 6.3.4.3), encoded by cdf:CD630_07180.
- H+ + 10-Formyltetrahydrofolate ⇌ H2O + 5-10-Methenyltetrahydrofolate in the cytosol. Methenyltetrahydrofolate Cyclohydrolase (EC 3.5.4.9), encoded by pdc:CDIF630_00836.
- 5-Formiminotetrahydrofolate + 2 H+ ⇌ 5-10-Methenyltetrahydrofolate + NH3 in the cytosol. 5-Formiminotetrahydrofolate ammonia-lyase (cyclizing) (EC 4.3.1.4), encoded by bbau:AEM51_01765.
- NADPH + 5-10-Methenyltetrahydrofolate ⇌ NADP + 5-10-Methylenetetrahydrofolate in the cytosol. Methylenetetrahydrofolate Dehydrogenase (Nadp+) (EC 1.5.1.5), encoded by pdc:CDIF630_00836.
- NADH + H+ + 5-10-Methylenetetrahydrofolate ⇌ 5-Methyltetrahydrofolate + NAD in the cytosol. 5-Methyltetrahydrofolate:Nad+ Oxidoreductase (EC 1.5.1.20), encoded by cdc:CD196_0667 or tid:Thein_1161.
- NADPH + H+ + 5-10-Methylenetetrahydrofolate ⇌ NADP + 5-Methyltetrahydrofolate in the cytosol. 5,10-methylenetetrahydrofolate reductase (FADH)-(NADP) (EC 1.5.1.20), encoded by cdc:CD196_0667 or tid:Thein_1161.
- ATP + 5-Formyltetrahydrofolate → ADP + Phosphate + 5-10-Methenyltetrahydrofolate in the cytosol. 5-Formyltetrahydrofolate Cyclo-Ligase (EC 6.3.3.2), encoded by cdc:CD196_3246.